Empty model structure (qLSLab/integrate): Transport, Mitochondrial
Organism: an organism or community that the file does not name
35 reactions and 19 genes.
The model file names no subsystems; reactions are grouped by the subsystem or pathway that their identifiers have in BiGG, VMH, KEGG or MetaCyc, so a group may be only a fragment of its pathway.

reaction | equation | compartment | EC | gene rule | PMID
ATPtm: ANT | ADPc [cytosol] + ATPm [mitochondrium] -> ADPm [mitochondrium] + ATPc [cytosol] | several | 2.7.4.6 | G_ENSG00000005022 [HGNC:10991] or G_ENSG00000151729 [HGNC:10990] or G_ENSG00000169100 [HGNC:10992] | -
CO2tm: TransportCO2 | CO2c [cytosol] <-> CO2m [mitochondrium] | several | - | - | -
O2tm: TransportO2 | O2c [cytosol] -> O2m [mitochondrium] | several | - | - | -
r0801: GNT | GDPc [cytosol] + GTPm [mitochondrium] <-> GDPm [mitochondrium] + GTPc [cytosol] | several | - | G_ENSG00000169100 [HGNC:10992] | -
H2Otm: AQP8 | H2Oc [cytosol] <-> H2Om [mitochondrium] | several | - | G_ENSG00000103375 [HGNC:642] | -
NH4tm: TransportNH3 | NH3c [cytosol] <-> NH3m [mitochondrium] | several | - | - | -
GLU5SAtmc: TransportGLU5SA | Lglu5semialdehydem [mitochondrium] -> Lglu5semialdehydec [cytosol] | several | - | - | -
HMGCOAtm: TransportHMGCoA | HMGCoAm [mitochondrium] -> HMGCoAc [cytosol] | several | - | - | -
ILEtmi: TransportIle | isoleucinec [cytosol] -> isoleucinem [mitochondrium] | several | - | - | - Closed in the default model.
LEUt5m: TransportLeu | leucinec [cytosol] -> leucinem [mitochondrium] | several | - | - | -
VALt5m: TransportVal | valinec [cytosol] -> valinem [mitochondrium] | several | - | - | -
r1435: TransportSer | serinec [cytosol] -> serinem [mitochondrium] | several | - | - | -
GLYtm: TransportGly | glycinem [mitochondrium] -> glycinec [cytosol] | several | - | - | -
MLTHFtm: mlthf Transport | 5_10methyleneTHFm [mitochondrium] -> 5_10methyleneTHFc [cytosol] | several | - | - | -
r0962: Transport_folate | folatec [cytosol] -> folatem [mitochondrium] | several | - | G_ENSG00000164933 [HGNC:29683] | -
FORtm: TransportFormate | formatec [cytosol] -> formatem [mitochondrium] | several | - | - | -
CARN160t_m: translocase | carnitinem [mitochondrium] + palmitoyl_carnitinec [cytosol] -> carnitinec [cytosol] + palmitoyl_carnitinem [mitochondrium] | several | - | G_ENSG00000178537 [HGNC:1421] | -
3SALAASPm: Transport3SALA | 3sulfinoalaninec [cytosol] + aspartatem [mitochondrium] -> 3sulfinoalaninem [mitochondrium] + aspartatec [cytosol] | several | - | G_ENSG00000004864 [HGNC:10983] or G_ENSG00000115840 [HGNC:10982] | -
PPCOAtm: TransportPropCoA | propCoAc [cytosol] -> propCoAm [mitochondrium] | several | - | - | -
GLYC3Ptm: Transport_glycerol3P | glycerol3Pc [cytosol] -> glycerol3Pm [mitochondrium] | several | - | - | -
DHAPtm: Transport_DHAP | DHAPm [mitochondrium] -> DHAPc [cytosol] | several | - | - | -
AKGMALtm: SLC25A11 | AKGc [cytosol] + malatem [mitochondrium] <-> AKGm [mitochondrium] + malatec [cytosol] | several | - | G_ENSG00000108528 [HGNC:10981] or G_ENSG00000183048 [HGNC:10980] | -
HMR_4964: SLC25A1 | citratem [mitochondrium] + Hm [mitochondrium] + malatec [cytosol] -> citratec [cytosol] + Hc [cytosol] + malatem [mitochondrium] | several | - | G_ENSG00000100075 [HGNC:10979] | -
PYRt2m: MPC | Hc [cytosol] + pyruvatec [cytosol] <-> Hm [mitochondrium] + pyruvatem [mitochondrium] | several | - | G_ENSG00000060762 [HGNC:21606] or G_ENSG00000143158 [HGNC:24515] or G_ENSG00000155380 [HGNC:10922] | -
LYStm: TransportLys | Hm [mitochondrium] + lysinec [cytosol] -> Hc [cytosol] + lysinem [mitochondrium] | several | - | G_ENSG00000102743 [HGNC:10985] or G_ENSG00000120329 [HGNC:22921] | -
r2420: SLC25A2 | Hc [cytosol] + Pic [cytosol] -> Hm [mitochondrium] + Pim [mitochondrium] | several | - | G_ENSG00000075415 [HGNC:10989] | -
r0885: TrasportGSH | GSHc [cytosol] + Pim [mitochondrium] -> GSHm [mitochondrium] + Pic [cytosol] | several | - | G_ENSG00000183048 [HGNC:10980] | -
FUMtm: SLC25A10 | fumaratec [cytosol] + Pim [mitochondrium] <-> fumaratem [mitochondrium] + Pic [cytosol] | several | - | G_ENSG00000183048 [HGNC:10980] | -
SUCFUMtm: FumSucAntiporter | fumaratem [mitochondrium] + succinatec [cytosol] -> fumaratec [cytosol] + succinatem [mitochondrium] | several | - | G_ENSG00000183048 [HGNC:10980] | -
GLUt2m: GluCarrier | glutamatec [cytosol] + Hc [cytosol] -> glutamatem [mitochondrium] + Hm [mitochondrium] | several | - | G_ENSG00000177542 [HGNC:19954] or G_ENSG00000182902 [HGNC:10988] | -
ASPGLUm: GLAST | aspartatem [mitochondrium] + glutamatec [cytosol] + Hc [cytosol] -> aspartatec [cytosol] + glutamatem [mitochondrium] + Hm [mitochondrium] | several | - | G_ENSG00000004864 [HGNC:10983] or G_ENSG00000115840 [HGNC:10982] | -
ORNt4m: ORNT | citrullinem [mitochondrium] + Hc [cytosol] + ornithinec [cytosol] -> citrullinec [cytosol] + Hm [mitochondrium] + ornithinem [mitochondrium] | several | - | G_ENSG00000102743 [HGNC:10985] or G_ENSG00000120329 [HGNC:22921] | -
3MOPt2im: Transport3mop | 3mopc [cytosol] + Hc [cytosol] -> 3mopm [mitochondrium] + Hm [mitochondrium] | several | - | - | - Closed in the default model.
4MOPt2im: Transport4mop | 4mopc [cytosol] + Hc [cytosol] -> 4mopm [mitochondrium] + Hm [mitochondrium] | several | - | - | -
3MOBt2im: Transport3mob | 3mobc [cytosol] + Hc [cytosol] -> 3mobm [mitochondrium] + Hm [mitochondrium] | several | - | - | -